Cysteine Biosynthesis (SMP0398080)

Organism: Escherichia coli O103:H2 str. 12009
Category: Metabolite Pathway / Metabolic

Summary
The pathway of cysteine biosynthesis is a two-step conversion starting from L-serine and yielding L-cysteine. L-serine biosynthesis is shown for context. L-cysteine can also be synthesized from sulfate derivatives. The process through L-serine involves a serine acetyltransferase that produces a O-acetylserine which reacts together with hydrogen sulfide through a cysteine synthase complex in order to produce L-cysteine and acetic acid. Hydrogen sulfide is produced from a sulfate. Sulfate reacts with sulfate adenylyltransferase to produce adenosine phosphosulfate. This compound in turn is phosphorylated through a adenylyl-sulfate kinase into a phosphoadenosine phosphosulfate which in turn reacts with a phosphoadenosine phosphosulfate reductase to produce a sulfite. The sulfite reacts with a sulfite reductase to produce the hydrogen sulfide. This pathway shows the second step of cysteine biosynthesis (at genetic level). Both cysteine synthase isozymes undergo the positive control by the cysteine-responsive transcription factor CysB. Only cysteine synthase A (CysK) forms a complex with serine acetyltransferase and it is the only cysteine synthase that is required for cell viability with cysteine-free medium. Cysteine synthases may also work as the sulfur scavenging systemfor sulfur starvation by taking sulfur off of L-cysteine.

References
PMID 3017965, PMID 9278503, PMID 16738553, PMID 3518706, PMID 8706854, PMID 8905232, PMID 2997734, PMID 7610040, PMID 3309158, PMID 2108679, PMID 8041620, PMID 2188958, PMID 9205837, PMID 3062311, PMID 3290198, PMID 2550423, PMID 2670946, PMID 1316900